AGORA 1.03 Bacillus amyloliquefaciens DSM7: Arginine and proline metabolism
Organism: Bacillus amyloliquefaciens DSM7
32 reactions and 41 genes.

1. 1-Pyrroline-4-hydroxy-2-carboxylate aminohydrolase (decyclizing) (1P4H2CBXLAH)
   1-Pyrroline-4-hydroxy-2-carboxylate + H2O + H+ <-> 2,5-Dioxopentanoate + Ammonium  (cytosol)
   Genes: g.2986.peg.1491

2. 5-deoxyadenosine nuclosidase (5DOAN)
   5-Deoxyadenosine + H2O -> 5-deoxyribose + Adenine  (cytosol)

3. N-acetylornithine carbamoyltransferase (ACOCT)
   N(2)-acetyl-L-ornithine + Carbamoyl phosphate -> N-Acetyl-L-citrulline + phosphate  (cytosol)
   Genes: 692420.6.peg.1287

4. acetylornithine transaminase (ACOTA), EC 2.6.1.11
   N(2)-acetyl-L-ornithine + 2-Oxoglutarate <-> 2-acetamido-5-oxopentanoate + L-glutamate(1-)  (cytosol)
   Genes: 692420.6.peg.1283

5. glutamate 5-kinase (GLU5K), EC 2.7.2.11
   ATP + L-glutamate(1-) -> ADP + L-Glutamate 5-phosphate  (cytosol)
   Genes: 692420.6.peg.1500 or 692420.6.peg.2103

6. Glutamate-5-semialdehyde dehydrogenase, reversible (G5SDr)
   L-Glutamate 5-phosphate + H+ + NADPH <-> L-Glutamate 5-semialdehyde + NADP+ + phosphate  (cytosol)
   Genes: 692420.6.peg.1501

7. ornithine transacetylase (ORNTAC), EC 2.3.1.35
   N(2)-acetyl-L-ornithine + L-glutamate(1-) <-> N-acetyl-L-glutamate(2-) + Ornithine  (cytosol)
   Genes: 692420.6.peg.1281 or 692420.6.peg.2210 or 692420.6.peg.3007

8. acetylglutamate kinase (ACGK), EC 2.7.2.8
   N-acetyl-L-glutamate(2-) + ATP -> N-acetyl-L-gamma-glutamyl phosphate(3-) + ADP  (cytosol)
   Genes: 692420.6.peg.1282

9. putative succinylornthine synthesis (hypothetical reaction) (HYPSUCORNS)
   Ornithine + Succinate -> H2O + N2-Succinyl-L-ornithine  (cytosol)

10. N-succinyl-L-ornithine transcarbamylase (SUCORNTC)
   Carbamoyl phosphate + N2-Succinyl-L-ornithine -> phosphate + N-succinyl-L-citrulline  (cytosol)

11. N-succinyl-L-citrulline desuccinylase (spontaneous) (SUCCITRDSs)
   H2O + N-succinyl-L-citrulline -> L-citrulline + H+ + Succinate  (cytosol)

12. N-(omega)-Hydroxyarginine,NADPH:oxygen oxidoreductase (nitric-oxide-forming) (NWHARGOX)
   NADPH + 2 N-(omega)-Hydroxyarginine + 2 O2 <-> 2 L-citrulline + 2 H2O + H+ + NADP+ + 2 Nitric oxide  (cytosol)
   Genes: g.2986.peg.3014

13. ornithine transaminase (ORNTA), EC 2.6.1.13
   2-Oxoglutarate + Ornithine -> L-Glutamate 5-semialdehyde + L-glutamate(1-)  (cytosol)
   Genes: g.2986.peg.3342

14. Adenosylmethionine decarboxylase (ADMDCr)
   S-Adenosyl-L-methionine + H+ <-> S-Adenosylmethioninamine + CO2  (cytosol)
   Genes: g.2986.peg.2207

15. allophanate hydrolase (ALPHNH), EC 3.5.1.54
   Allophanate + H2O + 3 H+ -> 2 CO2 + 2 Ammonium  (cytosol)
   Genes: (g.2986.peg.3761) and (g.2986.peg.3311)

16. Arginine deiminase (ARGDA)
   L-argininium(1+) + H2O -> L-citrulline + Ammonium  (cytosol)
   Genes: ((g.2986.peg.14)) or ((g.2986.peg.14))

17. arginine decarboxylase (ARGDC), EC 4.1.1.19
   L-argininium(1+) + H+ -> agmatinium(2+) + CO2  (cytosol)
   Genes: g.2986.peg.2039 or g.2986.peg.356

18. agmatinase (AGMT), EC 3.5.3.11
   agmatinium(2+) + H2O -> Putrescine + Urea  (cytosol)
   Genes: g.2986.peg.3042

19. urease (UREA), EC 3.5.1.5
   H2O + 2 H+ + Urea -> CO2 + 2 Ammonium  (cytosol)
   Genes: (g.2986.peg.3231) and (g.2986.peg.3323) and (g.2986.peg.3329)

20. L-Erythro-4-Hydroxyglutamate:2-Oxoglutarate Aminotransferase (EHGLAT), EC 2.6.1.23
   2-Oxoglutarate + erythro-4-hydroxy-L-glutamate(1-) -> 4-hydroxy-2-oxoglutarate(2-) + L-glutamate(1-)  (cytosol)
   Genes: g.2986.peg.2400 or g.2986.peg.3735 or g.2986.peg.3227 or g.2986.peg.1688 or g.2986.peg.656 or g.2986.peg.23 or g.2986.peg.2885 or g.2986.peg.3930

21. gamma-glutamyl-gamma aminobutyric acid dehydrogenase (GGGABADr), EC 1.2.1.-
   gamma-glutamyl-gamma-butyraldehyde + H2O + NADP+ <-> gamma-glutamyl-gamma aminobutyric acid + 2 H+ + NADPH  (cytosol)
   Genes: g.2986.peg.163

22. Gamma-glutamyl-gamma aminobutyric acid dehydrogenase, NAD (GGGABARr)
   gamma-glutamyl-gamma-butyraldehyde + H2O + NAD+ <-> gamma-glutamyl-gamma aminobutyric acid + 2 H+ + NADH  (cytosol)
   Genes: g.2986.peg.163

23. methylthioadenosine nucleosidase (MTAN), EC 3.2.2.16, 3.2.2.9
   5-Methylthioadenosine + H2O -> 5-Methylthio-D-ribose + Adenine  (cytosol)
   Genes: (g.2986.peg.1088) and (g.2986.peg.1088)

24. 5-methylthioribose kinase (MTRK), EC 2.7.1.100
   5-Methylthio-D-ribose + ATP -> 5-Methylthio-5-deoxy-D-ribose 1-phosphate + ADP + H+  (cytosol)
   Genes: g.2986.peg.86

25. 5-Methylthioribose-1-Phosphate Isomerase (MTRI), EC 5.3.1.23
   5-Methylthio-5-deoxy-D-ribose 1-phosphate <-> 5-Methylthio-5-deoxy-D-ribulose 1-phosphate  (cytosol)
   Genes: g.2986.peg.181

26. 5-Methylthio-5-Deoxy-D-Ribulose 1-Phosphate Dehydratase (MDRPD), EC 4.2.1.109
   5-Methylthio-5-deoxy-D-ribulose 1-phosphate -> 2,3-diketo-5-methylthio-1-phosphopentane + H2O  (cytosol)
   Genes: g.2986.peg.317

27. Nitric Oxide Synthase (Intermediate Forming) (NOS1), EC 1.14.13.39
   L-argininium(1+) + H+ + NADPH + O2 -> H2O + NADP+ + N-(omega)-Hydroxyarginine  (cytosol)
   Genes: g.2986.peg.3014

28. L-ProlineNADP+ 5-oxidoreductase (P5CRyr)
   NADP+ + L-proline <-> 1-Pyrroline-5-carboxylate + 2 H+ + NADPH  (cytosol)
   Genes: 692420.6.peg.2104 or 692420.6.peg.2451

29. L-ProlineNAD+ 5-Oxidoreductase (PRO1x), EC 1.5.1.2, 1.5.99.8
   NAD+ + L-proline -> 1-Pyrroline-5-carboxylate + 2 H+ + NADH  (cytosol)
   Genes: g.2986.peg.1768 or g.2986.peg.1053

30. Proline Dehydrogenase (PROD2), EC 1.5.-.-, 1.5.99.8
   FAD + L-proline -> 1-Pyrroline-5-carboxylate + FADH2 + H+  (cytosol)
   Genes: g.2986.peg.2632 or g.2986.peg.2048

31. Proline dehydrogenase (trans-4-Hydroxy-L-proline) (PROD3)
   trans-4-hydroxy-L-proline + FAD <-> L-1-Pyrroline-3-hydroxy-5-carboxylate + FADH2 + H+  (cytosol)
   Genes: g.2986.peg.2632 or g.2986.peg.2048

32. Succinylarginine dihydrolase (SADH), EC 3.5.3.23
   2 H2O + 2 H+ + N2-Succinyl-L-arginine -> CO2 + 2 Ammonium + N2-Succinyl-L-ornithine  (cytosol)
   Genes: g.2986.peg.14

Genes: g.2986.peg.1491, 692420.6.peg.1282, 692420.6.peg.1287, 692420.6.peg.1283, g.2986.peg.2207, g.2986.peg.3042, g.2986.peg.3761, g.2986.peg.3311, g.2986.peg.14, g.2986.peg.2039, g.2986.peg.356, g.2986.peg.2400, g.2986.peg.3735, g.2986.peg.3227, g.2986.peg.1688, g.2986.peg.656, g.2986.peg.23, g.2986.peg.2885, g.2986.peg.3930, 692420.6.peg.1501, g.2986.peg.163, 692420.6.peg.1500, 692420.6.peg.2103, g.2986.peg.317, g.2986.peg.1088, g.2986.peg.181, g.2986.peg.86, g.2986.peg.3014, g.2986.peg.3342, 692420.6.peg.1281, 692420.6.peg.2210, 692420.6.peg.3007, 692420.6.peg.2104, 692420.6.peg.2451, g.2986.peg.1768, g.2986.peg.1053, g.2986.peg.2632, g.2986.peg.2048, g.2986.peg.3231, g.2986.peg.3323, g.2986.peg.3329